1780378.0 (lanl/friendlyNets): Amino sugar and nucleotide sugar metabolism
Organism: Clostridiales bacterium CHKCI001
9 reactions and 6 genes.
The model file names no subsystems; reactions are grouped by the subsystem or pathway that their identifiers have in BiGG, VMH, KEGG or MetaCyc, so a group may be only a fragment of its pathway.

reaction | equation | compartment | EC | gene rule | PMID
rxn01484_c0: N-Acetyl-D-glucosamine-6-phosphate amidohydrolase | N-Acetyl-D-glucosamine 6-phosphate + H2O <=> Acetate + D-Glucosamine phosphate | cytosol | 3.5.1.25 | MCX7950825.1 | -
rxn00552_c0: D-glucosamine-6-phosphate aminohydrolase (ketol isomerizing) | H2O + D-Glucosamine phosphate => NH3 + D-fructose-6-phosphate | cytosol | 3.5.99.6 | MCX7950826.1 | -
rxn02285_c0: UDP-N-acetylmuramate:NADP+ oxidoreductase | UDP-MurNAc + NADP <=> UDP-N-acetylglucosamine enolpyruvate + NADPH + H+ | cytosol | 1.1.1.158, 1.3.1.98 | MCX7951569.1 | -
rxn01505_c0: N-Acetyl-D-glucosamine 1-phosphate 1,6-phosphomutase | N-Acetyl-D-glucosamine 6-phosphate => N-Acetyl-D-glucosamine1-phosphate | cytosol | 5.4.2.3 | - | -
rxn00293_c0: UTP:N-acetyl-alpha-D-glucosamine-1-phosphate uridylyltransferase | UTP + N-Acetyl-D-glucosamine1-phosphate => PPi + UDP-N-acetylglucosamine | cytosol | 2.7.7.23 | - | -
rxn00292_c0: UDP-N-acetyl-D-glucosamine 2-epimerase | UDP-N-acetylglucosamine + H2O => N-Acetyl-D-mannosamine + UDP | cytosol | 3.2.1.183, 5.1.3.14 | MCX7951457.1 | -
rxn00297_c0: UDP-N-acetyl-D-glucosamine 2-epimerase | UDP-N-acetylglucosamine <=> UDP-N-acetyl-D-mannosamine | cytosol | 5.1.3.14 | MCX7951457.1 | -
rxn00461_c0: Phosphoenolpyruvate:UDP-N-acetyl-D-glucosamine 1-carboxyvinyl-transferase | UDP-N-acetylglucosamine + Phosphoenolpyruvate => Phosphate + UDP-N-acetylglucosamine enolpyruvate | cytosol | 2.5.1.7 | MCX7951882.1 or MCX7950409.1 | -
rxn00295_c0: UDP-N-acetyl-D-glucosamine 4-epimerase | UDP-N-acetylglucosamine => UDP-N-acetyl-D-galactosamine | cytosol | 5.1.3.2, 5.1.3.7 | - | -

Genes: MCX7951457.1, MCX7950825.1, MCX7950826.1, MCX7951569.1, MCX7951882.1, MCX7950409.1